One subsystem of Stanieria-Cyanosphaera (paromita98/RECONSTRUCTION-OF-GENOME-SCALE-METABOLIC-MODEL), a genome-scale metabolic model of Stanieria cyanosphaera: 5 reactions and 1 gene.

1. carotenoid beta-end group lyase (decyclizing), EC 5.5.1.19
   Lycopene -> gamma-Carotene  (cytosol)
   Genes: NC_019748_1_4429279_4427285

2. carotenoid beta-end group lyase (decyclizing), EC 5.5.1.19
   gamma-Carotene -> beta-Carotene  (cytosol)
   Genes: NC_019748_1_4429279_4427285

3. carotenoid beta-end group lyase (decyclizing), EC 5.5.1.19
   delta-Carotene -> alpha-Carotene  (cytosol)
   Genes: NC_019748_1_4429279_4427285

4. carotenoid beta-end group lyase (decyclizing), EC 5.5.1.19
   Neurosporene -> beta-Zeacarotene  (cytosol)
   Genes: NC_019748_1_4429279_4427285

5. carotenoid beta-end group lyase (decyclizing), EC 5.5.1.19
   beta-Zeacarotene -> 7,8-Dihydro-beta-carotene  (cytosol)
   Genes: NC_019748_1_4429279_4427285

Subsystem: lutein biosynthesis